# Polyketide sugar unit biosynthesis - Yersinia pestis PBM19
KEGG pathway ypw00523
Organism: Yersinia pestis PBM19 (Prokaryotes > Bacteria > Enterobacteria > Yersinia)
Projected from a reference pathway through KEGG orthologs, so not all of it need apply to this organism.
Class: Metabolism > Metabolism of terpenoids and polyketides

dTDP-L-Rha biosynthesis, Glc-1P => dTDP-L-Rha (module M00793, partly present):
(1) D-Glucose 1-phosphate => dTDP-glucose. dTTP + D-Glucose 1-phosphate <=> Diphosphate + dTDP-glucose (R02328, EC 2.7.7.24). Catalysed by glucose-1-phosphate thymidylyltransferase: rfbA (CH59_1804).
(2) dTDP-glucose => dTDP-4-oxo-6-deoxy-D-glucose. dTDP-glucose <=> dTDP-4-oxo-6-deoxy-D-glucose + H2O (R06513, EC 4.2.1.46). Catalysed by dTDP-glucose 4,6-dehydratase: rfbB (CH59_1805).
(3) dTDP-4-oxo-6-deoxy-D-glucose => dTDP-4-dehydro-beta-L-rhamnose. Reaction R06514. No gene is listed for this step.
(4) dTDP-4-dehydro-beta-L-rhamnose => dTDP-L-rhamnose. Reaction R02777. No gene is listed for this step.
